Path2Models BMID000000141539: Styrene degradation
Organism: Desulfurococcus kamchatkensis (strain 1221n / DSM 18924)
2 reactions and 1 gene.
The model assigns no subsystems; reactions are grouped by the KEGG pathway of their KEGG reaction, so a group may be only a fragment of its pathway. Arrows are two-way because the pipeline did not curate directions.

1. 2-phenylacetamide amidohydrolase (MNXR706_i), EC 3.5.1.4
   H(+) + H2O + 2-phenylacetamide ⇌ H(+) + NH4(+) + phenylacetate  (intracellular)
   Genes: DKAM_RS03390

2. R05551 (MNXR55043_i), EC 3.5.1.4, 3.5.1.49
   H2O + acrylamide ⇌ acrylate + NH4(+)  (intracellular)
   Genes: DKAM_RS03390